De Novo Triacylglycerol Biosynthesis TG(20:0/i-18:0/i-20:0) (SMP0105711, PW106752)

Organism: Rattus norvegicus
Category: Metabolic

Reactions:
1. NADH + Dihydroxyacetone phosphate + Hydrogen Ion => NAD + Glycerol 3-phosphate; catalyst: Glycerol-3-phosphate dehydrogenase [NAD(+)], cytoplasmic (Gpd1l)
2. Eicosanoyl-CoA + Glycerol 3-phosphate => Coenzyme A + LPA(20:0/0:0); catalyst: Glycerol-3-phosphate acyltransferase 2, mitochondrial (Gpat2)
3. Transport: LPA(20:0/0:0) [Mitochondrial Outer Membrane] => LPA(20:0/0:0) [Endoplasmic Reticulum Membrane]
4. LPA(20:0/0:0) + Isooctadecanoyl-CoA => Coenzyme A + PA(20:0/i-18:0); catalyst: 1-acylglycerol-3-phosphate O-acyltransferase 1
5. PA(20:0/i-18:0) + Water => Phosphate + DG(20:0/i-18:0/0:0); catalyst: Lipin 2
6. Isoeicosanoyl-CoA + DG(20:0/i-18:0/0:0) => Coenzyme A + TG(20:0/i-18:0/i-20:0); catalyst: Diacylglycerol O-acyltransferase (Dgat1)

Linked pathways:
Glycolysis via Dihydroxyacetone phosphate

Proteins:
Glycerol-3-phosphate dehydrogenase [NAD(+)] (Gpd1l, D3ZAP9); Glycerol-3-phosphate acyltransferase 2, mitochondrial (Gpat2, D3ZI76); 1-acylglycerol-3-phosphate O-acyltransferase 1; Lipin 2; Diacylglycerol O-acyltransferase 1 (Dgat1, Q9ERM3)

Metabolites:
Coenzyme A; DG(20:0/i-18:0/0:0); Dihydroxyacetone phosphate; Eicosanoyl-CoA; Glycerol 3-phosphate; Hydrogen Ion; Isoeicosanoyl-CoA; Isooctadecanoyl-CoA; LPA(20:0/0:0); NAD; NADH; PA(20:0/i-18:0); Phosphate; TG(20:0/i-18:0/i-20:0); Water

Summary:
A triglyceride (TG, triacylglycerol, TAG, or triacylglyceride) is an ester derived from glycerol and three fatty acids. Triglycerides are the main constituents of body fat in humans and other animals, as well as vegetable fat. They are also present in the blood to enable the bidirectional transference of adipose fat and blood glucose from the liver, and are a major component of human skin oils (Wikipedia). De novo biosynthesis of triglycerides is also known as the phosphatidic acid pathway, and it is mainly associated with the liver and adipose tissue. All membrane-localized enzymes are coloured dark green in the image. First, dihydroxyacetone phosphate (or glycerone phosphate) from glycolysis is used by the cytosolic enzyme glycerol-3-phosphate dehydrogenase [NAD(+)] to synthesize sn-glycerol 3-phosphate. Second, the mitochondrial outer membrane enzyme glycerol-3-phosphate acyltransferase esterifies an acyl-group to the sn-1 position of sn-glycerol 3-phosphate to form 1-acyl-sn-glycerol 3-phosphate (lysophosphatidic acid or LPA). The next three steps are localized to the endoplasmic reticulum membrane. The enzyme 1-acyl-sn-glycerol-3-phosphate acyltransferase converts LPA into phosphatidic acid (1,2-diacyl-sn-glycerol 3-phosphate) by esterifying an acyl-group to the sn-2 position of the glycerol backbone. Next, magnesium-dependent phosphatidate phosphatase catalyzes the conversion of phosphatidic acid into diacylglycerol. Last, the enzyme diacylglycerol O-acyltransferase synthesizes triacylglycerol from diacylglycerol and a fatty acyl-CoA.